propanoyl-CoA degradation II in an organism or community that the file does not name
Subsystem of B_thetaiotaomicron_VPI5482 (cumbof/muODE), a genome-scale metabolic model of an organism or community that the file does not name. It holds 5 reactions and 1 gene.

- H+ + O2 + strcoa -> H2O2 + (2E)-Octadecenoyl-CoA in the cytosol. acyl-CoA oxidase (octadecanoyl-CoA), peroxisomal (EC 1.3.3.6), encoded by NC_004663_1_1935.
- O2 + Palmitoyl-CoA -> H2O2 + (2E)-Hexadecenoyl-CoA in the cytosol. acyl-CoA oxidase (hexadecanoyl-CoA), peroxisomal (EC 1.3.3.6), encoded by NC_004663_1_1935.
- O2 + Myristoyl-CoA -> H2O2 + (2E)-Tetradecenoyl-CoA in the cytosol. acyl-CoA oxidase (EC 1.3.3.6), encoded by NC_004663_1_1935.
- O2 + Lauroyl-CoA -> H2O2 + (2E)-Dodecenoyl-CoA in the cytosol. acyl-CoA oxidase (dodecanoyl-CoA), peroxisomal (EC 1.3.3.6), encoded by NC_004663_1_1935.
- O2 + Decanoyl-CoA -> H2O2 + (2E)-Decenoyl-CoA in the cytosol. acyl-CoA oxidase (decanoyl-CoA), peroxisomal (EC 1.3.3.6), encoded by NC_004663_1_1935.